One subsystem of Path2Models BMID000000142434, a genome-scale metabolic model of Propionibacterium acnes HL096PA1: 23 reactions and 26 genes.
The model assigns no subsystems; reactions are grouped by the KEGG pathway of their KEGG reaction, so a group may be only a fragment of its pathway. Arrows are two-way because the pipeline did not curate directions.

1. 10-Formyltetrahydrofolate:L-methionyl-tRNA N-formyltransferase, EC 2.1.2.9
   (6S)-5,6,7,8-tetrahydrofolate + N-formylmethionyl-tRNA(fMet) <-> 10-formyltetrahydrofolate(2-) + Met-tRNA(Met)  (intracellular)
   Genes: PAGK_0957

2. L-Methionine:tRNAMet ligase (AMP-forming), EC 6.1.1.10
   H(+) + diphosphate(3-) + AMP + Met-tRNA(Met) <-> ATP + L-methionine zwitterion + tRNA(Met)  (intracellular)
   Genes: PAGK_1657

3. L-Cysteine:tRNA(Cys) ligase (AMP-forming), EC 6.1.1.16
   H(+) + ATP + L-cysteine zwitterion + tRNA(Cys) <-> diphosphate(3-) + AMP + L-cysteinyl-tRNA(Cys)  (intracellular)
   Genes: PAGK_0397

4. L-glutamate:tRNA(Glu) ligase (AMP-forming), EC 6.1.1.17, 6.1.1.24
   ATP + L-glutamate + tRNA(Glu) <-> diphosphate(3-) + AMP + L-glutamyl-tRNA(Glu)  (intracellular)
   Genes: PAGK_0798 or PAGK_1788

5. Glu-tRNA(Gln):L-glutamine amido-ligase(ADP-forming), EC 6.3.5.7
   H2O + ATP + L-glutamine zwitterion + L-glutamyl-tRNA(Glu) <-> 2 H(+) + ADP + L-glutamate + Gln-tRNA(Gln) + phosphate  (intracellular)
   Genes: PAGK_1029 or PAGK_1030 or PAGK_1031

6. L-Glutamine:tRNA(Gln) ligase (AMP-forming), EC 6.1.1.18
   H(+) + diphosphate(3-) + AMP + Gln-tRNA(Gln) <-> ATP + L-glutamine zwitterion + tRNA(Gln)  (intracellular)
   Genes: PAGK_1789

7. Asp-tRNA(Asn):L-glutamine amido-ligase (ADP-forming), EC 6.3.5.6
   H2O + ATP + L-glutamine zwitterion + L-aspartyl-tRNA(Asn) <-> 2 H(+) + ADP + L-glutamate + Asn-tRNA(Asn) + phosphate  (intracellular)
   Genes: PAGK_1029 or PAGK_1030 or PAGK_1031

8. L-Isoleucine:tRNA(Ile) ligase (AMP-forming), EC 6.1.1.5
   H(+) + diphosphate(3-) + AMP + L-isoleucyl-tRNA(Ile) <-> L-isoleucine zwitterion + ATP + tRNA(Ile)  (intracellular)
   Genes: PAGK_0246

9. L-Histidine:tRNA(His) ligase (AMP-forming), EC 6.1.1.21
   H(+) + diphosphate(3-) + AMP + L-histidyl-tRNA(His) <-> L-histidine zwitterion + ATP + tRNA(His)  (intracellular)
   Genes: PAGK_0984

10. L-Phenylalanine:tRNA(Ala) ligase (AMP-forming), EC 6.1.1.20
   H(+) + diphosphate(3-) + AMP + L-phenylalanyl-tRNA(Phe) <-> ATP + tRNA(Phe) + L-phenylalanine  (intracellular)
   Genes: PAGK_0772 or PAGK_0773

11. L-Arginine:tRNA(Arg) ligase (AMP-forming), EC 6.1.1.19
   2 H(+) + diphosphate(3-) + AMP + Arg-tRNA(Arg) <-> ATP + L-argininium(1+) + tRNA(Arg)  (intracellular)
   Genes: PAGK_2026

12. glycine:tRNA(Gly) ligase (AMP-forming), EC 6.1.1.14
   H(+) + diphosphate(3-) + AMP + glycyl-tRNA(Gly) <-> glycine + ATP + tRNA(Gly)  (intracellular)
   Genes: PAGK_1206

13. L-Aspartate:tRNA(Asp) ligase (AMP-forming), EC 6.1.1.12, 6.1.1.23
   ATP + L-aspartate(1-) + tRNA(Asp) <-> diphosphate(3-) + AMP + L-aspartyl-tRNA(Asn)  (intracellular)
   Genes: PAGK_0978

14. L-Serine:tRNA(Ser) ligase (AMP-forming), EC 6.1.1.11
   H(+) + diphosphate(3-) + AMP + L-seryl-tRNA(Ser) <-> ATP + L-serine + tRNA(Ser)  (intracellular)
   Genes: PAGK_2119

15. L-serine:tRNASec ligase (AMP-forming), EC 6.1.1.11
   H(+) + ATP + L-serine + tRNA(Sec) <-> diphosphate(3-) + AMP + L-seryl-tRNA(Sec)  (intracellular)
   Genes: PAGK_2119

16. L-Valine:tRNAVal ligase (AMP-forming), EC 6.1.1.9
   H(+) + diphosphate(3-) + AMP + L-valyl-tRNA(Val) <-> L-valine zwitterion + ATP + tRNA(Val)  (intracellular)
   Genes: PAGK_0614

17. L-Alanine:tRNA(Ala) ligase (AMP-forming), EC 6.1.1.7
   H(+) + diphosphate(3-) + AMP + Ala-tRNA(Ala) <-> ATP + L-alanine zwitterion + tRNA(Ala)  (intracellular)
   Genes: PAGK_0975

18. L-Lysine:tRNALys ligase (AMP-forming), EC 6.1.1.6
   H(+) + ATP + L-lysinium(1+) + MNXM95609 <-> diphosphate(3-) + AMP + L-lysyl-tRNA(Lys)  (intracellular)
   Genes: PAGK_0209 or PAGK_0598

19. L-Leucine:tRNA(Leu) ligase (AMP-forming), EC 6.1.1.4
   H(+) + diphosphate(3-) + AMP + Leu-tRNA(Leu) <-> L-leucine zwitterion + ATP + tRNA(Leu)  (intracellular)
   Genes: PAGK_1257

20. L-Threonine:tRNA(Thr) ligase (AMP-forming), EC 6.1.1.3
   H(+) + diphosphate(3-) + AMP + L-threonyl-tRNA(Thr) <-> L-threonine zwitterion + ATP + tRNA(Thr)  (intracellular)
   Genes: PAGK_1077

21. L-Tryptophan -tRNA(Trp) ligase (AMP-forming), EC 6.1.1.2
   H(+) + diphosphate(3-) + AMP + L-tryptophyl-tRNA(Trp) <-> ATP + tRNA(Trp) + L-tryptophan zwitterion  (intracellular)
   Genes: PAGK_0855

22. L-Tyrosine:tRNA(Tyr) ligase (AMP-forming), EC 6.1.1.1
   H(+) + diphosphate(3-) + AMP + L-tyrosyl-tRNA(Tyr) <-> ATP + L-tyrosine zwitterion + tRNA(Tyr)  (intracellular)
   Genes: PAGK_0777

23. L-proline:tRNA(Pro) ligase (AMP-forming), EC 6.1.1.15
   H(+) + diphosphate(3-) + AMP + L-prolyl-tRNA(Pro) <-> L-proline + ATP + tRNA(Pro)  (intracellular)
   Genes: PAGK_0679

Genes: PAGK_0957, PAGK_0798, PAGK_1788, PAGK_0246, PAGK_0984, PAGK_0772, PAGK_0773, PAGK_2026, PAGK_1789, PAGK_0397, PAGK_1206, PAGK_0978, PAGK_2119, PAGK_1657, PAGK_0614, PAGK_0975, PAGK_0209, PAGK_0598, PAGK_1257, PAGK_1077, PAGK_0855, PAGK_0777, PAGK_0679, PAGK_1029, PAGK_1030, PAGK_1031

Subsystem: Aminoacyl-tRNA biosynthesis